Phenylobacterium-zucineum (paromita98/RECONSTRUCTION-OF-GENOME-SCALE-METABOLIC-MODEL): glycolysis V (Pyrococcus)
Organism: Phenylobacterium zucineum
21 reactions and 8 genes.

1. 2-phospho-D-glycerate hydro-lyase (phosphoenolpyruvate-forming), EC 4.2.1.11
   2-Phospho-D-glycerate ⇌ H2O + Phosphoenolpyruvate  (cytosol)
   Genes: NC_011144_1_1957917_1956661
   KEGG R00658; MetaNetX MNXR97932

2. ATP:pyruvate 2-O-phosphotransferase, EC 2.7.1.40
   H+ + ADP + Phosphoenolpyruvate → Pyruvate + ATP  (cytosol)
   Genes: NC_011144_1_3688962_3687583
   KEGG R00200; MetaNetX MNXR103371

3. ATP:pyruvate,water phosphotransferase, EC 2.7.9.2
   Pyruvate + H2O + ATP → 3 H+ + Phosphate + AMP + Phosphoenolpyruvate  (cytosol)
   Genes: NC_011143_1_232138_234459 or NC_011144_1_467300_469651
   KEGG R00199; MetaNetX MNXR103140

4. GTP:pyruvate 2-O-phosphotransferase, EC 2.7.1.40
   H+ + Phosphoenolpyruvate + GDP → Pyruvate + GTP  (cytosol)
   Genes: NC_011144_1_3688962_3687583
   KEGG R00430; MetaNetX MNXR100460

5. CTP:pyruvate 2-O-phosphotransferase, EC 2.7.1.40
   H+ + Phosphoenolpyruvate + CDP → Pyruvate + CTP  (cytosol)
   Genes: NC_011144_1_3688962_3687583
   KEGG R00572; MetaNetX MNXR103373

6. UTP:pyruvate 2-O-phosphotransferase, EC 2.7.1.40
   H+ + UDP + Phosphoenolpyruvate → Pyruvate + UTP  (cytosol)
   Genes: NC_011144_1_3688962_3687583
   KEGG R00659; MetaNetX MNXR103372

7. ITP:pyruvate 2-O-phosphotransferase, EC 2.7.1.40
   H+ + Phosphoenolpyruvate + IDP → Pyruvate + ITP  (cytosol)
   Genes: NC_011144_1_3688962_3687583
   KEGG R00724; MetaNetX MNXR103374

8. dATP:pyruvate 2-O-phosphotransferase, EC 2.7.1.40
   H+ + Phosphoenolpyruvate + dADP → Pyruvate + dATP  (cytosol)
   Genes: NC_011144_1_3688962_3687583
   KEGG R01138; MetaNetX MNXR97145

9. dGTP:pyruvate 2-O-phosphotransferase, EC 2.7.1.40
   H+ + Phosphoenolpyruvate + dGDP → Pyruvate + dGTP  (cytosol)
   Genes: NC_011144_1_3688962_3687583
   KEGG R01858; MetaNetX MNXR95613

10. NTP:pyruvate O2-phosphotransferase, EC 2.7.1.40
   H+ + Phosphoenolpyruvate + NDP → Pyruvate + NTP  (cytosol)
   Genes: NC_011144_1_3688962_3687583
   KEGG R02320; MetaNetX MNXR107441

11. D-glucose-6-phosphate aldose-ketose-isomerase, EC 5.3.1.9
   D-glucose-6-phosphate ⇌ D-fructose-6-phosphate  (cytosol)
   Genes: NC_011144_1_327103_328590
   KEGG R00771; MetaNetX MNXR106678

12. beta-D-Glucose 6-phosphate ketol-isomerase, EC 5.3.1.9
   beta-D-Glucose 6-phosphate ⇌ D-fructose-6-phosphate  (cytosol)
   Genes: NC_011144_1_327103_328590

13. D-fructose-1,6-bisphosphate D-glyceraldehyde-3-phosphate-lyase (glycerone-phosphate-forming), EC 4.1.2.13, 4.1.2.7
   D-fructose-1,6-bisphosphate ⇌ Glycerone-phosphate + Glyceraldehyde3-phosphate  (cytosol)
   KEGG R01068; MetaNetX MNXR99459

14. D-glyceraldehyde-3-phosphate aldose-ketose-isomerase, EC 5.3.1.1
   Glyceraldehyde3-phosphate ⇌ Glycerone-phosphate  (cytosol)
   Genes: NC_011144_1_1963634_1962912
   KEGG R01015; MetaNetX MNXR104918

15. Sedoheptulose 1,7-bisphosphate D-glyceraldehyde-3-phosphate-lyase, EC 4.1.2.13, 4.1.2.7
   Sedoheptulose 1,7-bisphosphate ⇌ Glycerone-phosphate + D-Erythrose4-phosphate  (cytosol)
   KEGG R01829; MetaNetX MNXR99461

16. D-Fructose 1-phosphate D-glyceraldehyde-3-phosphate-lyase, EC 4.1.2.13, 4.1.2.7
   D-fructose-1-phosphate ⇌ Glycerone-phosphate + D-Glyceraldehyde  (cytosol)
   KEGG R02568; MetaNetX MNXR99460

17. beta-D-fructose-1,6-bisphosphate D-glyceraldehyde-3-phosphate-lyase (glycerone-phosphate-forming), EC 4.1.2.13, 4.1.2.7
   1,6-di-O-phosphonato-beta-D-fructofuranose ⇌ Glycerone-phosphate + Glyceraldehyde3-phosphate  (cytosol)

18. 2-Phospho-D-glycerate 2,3-phosphomutase, EC 5.4.2.11, 3.1.3.13
   2-Phospho-D-glycerate ⇌ 3-Phosphoglycerate  (cytosol)
   Genes: NC_011143_1_32665_31997 or NC_011144_1_3378067_3377366
   KEGG R01518; MetaNetX MNXR102547

19. alpha-D-Glucose 6-phosphate ketol-isomerase, EC 5.3.1.9
   D-glucose-6-phosphate ⇌ beta-D-Glucose 6-phosphate  (cytosol)
   Genes: NC_011144_1_327103_328590

20. 3-Phospho-D-erythronate hydro-lyase, EC 4.2.1.11
   3-Phospho-D-erythronate ⇌ H2O + Phosphoenol-4-deoxy-3-tetrulosonate  (cytosol)
   Genes: NC_011144_1_1957917_1956661
   KEGG R04206; MetaNetX MNXR108733

21. alpha-D-Glucose 6-phosphate ketol-isomerase, EC 5.3.1.9
   6-O-phosphonato-alpha-D-glucopyranose ⇌ 6-O-phosphonato-beta-D-fructofuranose  (cytosol)
   Genes: NC_011144_1_327103_328590

Genes: NC_011143_1_232138_234459, NC_011144_1_467300_469651, NC_011144_1_3688962_3687583, NC_011144_1_1957917_1956661, NC_011144_1_327103_328590, NC_011144_1_1963634_1962912, NC_011143_1_32665_31997, NC_011144_1_3378067_3377366